# Phosphotransferase system (PTS) - Bifidobacterium longum subsp. longum GT15
KEGG pathway blz02060
Organism: Bifidobacterium longum subsp. longum GT15 (Prokaryotes > Bacteria > Actinomycetota > Bifidobacterium)
The steps and any description are KEGG's general ones. This genome's genes are matched to them by orthology.
Only part of this genome's gene assignments is listed here.
Class: Environmental Information Processing > Membrane transport

Interactions and regulation (reference wiring, genes placed by orthology)
Key: -> activation, -| inhibition, => induced expression, =| repressed expression, --- binding, -+- dissociation, ..> indirect effect, -/- lost interaction, ... state change.
Arbutin/Salicin is linked to BLGT_08715 [bglF] (relation type not given)
BLGT_08715 [bglF] is linked to Arbutin 6-phosphate/Salicin 6-phosphate (relation type not given)

Genes
BLGT_08715: PTS sugar transporter subunit IIC [K02757; EC 2.7.1.-]
BLGT_01405: PtsI [K08483; EC 2.7.3.9]
